Pathway: Valine, leucine and isoleucine degradation - Bacillus subtilis subsp. subtilis OH 131.1
KEGG pathway bsus00280
Organism: Bacillus subtilis subsp. subtilis OH 131.1 (Prokaryotes > Bacteria > Bacilli > Bacillus)
Derived from the reference map by orthology, which does not show that the pathway is active here.
Class: Metabolism > Amino acid metabolism

[Leucine degradation, leucine => acetoacetate + acetyl-CoA (module M00036, partly present)]
Step 1: L-Leucine <=> 4-Methyl-2-oxopentanoate. L-Leucine + 2-Oxoglutarate <=> 4-Methyl-2-oxopentanoate + L-Glutamate (R01090, EC 2.6.1.42). Catalysed by branched-chain amino acid aminotransferase: Q433_01460, Q433_21255.
Step 2: 4-Methyl-2-oxopentanoate + Enzyme N6-(lipoyl)lysine => [Dihydrolipoyllysine-residue (2-methylpropanoyl)transferase] S-(3-methylbutanoyl)dihydrolipoyllysine. 4-Methyl-2-oxopentanoate + Thiamin diphosphate <=> 3-Methyl-1-hydroxybutyl-ThPP + CO2 (R07601, EC 1.2.4.4). Catalysed by 2-oxoisovalerate dehydrogenase E1 component subunit alpha: Q433_13150; 2-oxoisovalerate dehydrogenase E1 component subunit beta: Q433_13145. Then: 3-Methyl-1-hydroxybutyl-ThPP + Enzyme N6-(lipoyl)lysine <=> [Dihydrolipoyllysine-residue (2-methylpropanoyl)transferase] S-(3-methylbutanoyl)dihydrolipoyllysine + Thiamin diphosphate (R07602, EC 1.2.4.4). Catalysed by 2-oxoisovalerate dehydrogenase E1 component subunit alpha: Q433_13150; 2-oxoisovalerate dehydrogenase E1 component subunit beta: Q433_13145.
Step 3: [Dihydrolipoyllysine-residue (2-methylpropanoyl)transferase] S-(3-methylbutanoyl)dihydrolipoyllysine => 3-Methylbutanoyl-CoA + Enzyme N6-(dihydrolipoyl)lysine. 3-Methylbutanoyl-CoA + Enzyme N6-(dihydrolipoyl)lysine <=> CoA + [Dihydrolipoyllysine-residue (2-methylpropanoyl)transferase] S-(3-methylbutanoyl)dihydrolipoyllysine (R04097, EC 2.3.1.168). Catalysed by 2-oxoisovalerate dehydrogenase E2 component (dihydrolipoyl transacylase): Q433_13140.
Step 4: Enzyme N6-(dihydrolipoyl)lysine => Enzyme N6-(lipoyl)lysine. Enzyme N6-(dihydrolipoyl)lysine + NAD+ <=> Enzyme N6-(lipoyl)lysine + NADH + H+ (R07618, EC 1.8.1.4). Catalysed by dihydrolipoyl dehydrogenase: acoL (Q433_04560), Q433_08365, Q433_13155.
Step 5: From the product of step 3: 3-Methylbutanoyl-CoA => 3-Methylcrotonyl-CoA. Reaction R04095. No gene is listed for this step.
Step 6: 3-Methylcrotonyl-CoA => 3-Methylglutaconyl-CoA. Reaction R04138. No gene is listed for this step.
Step 7: 3-Methylglutaconyl-CoA <=> (S)-3-Hydroxy-3-methylglutaryl-CoA. Reaction R02085. No gene is listed for this step.
Step 8: (S)-3-Hydroxy-3-methylglutaryl-CoA => Acetoacetate. (S)-3-Hydroxy-3-methylglutaryl-CoA <=> Acetyl-CoA + Acetoacetate (R01360, EC 4.1.3.4). Catalysed by hydroxymethylglutaryl-CoA lyase: Q433_10770.

[Further reactions]
  Propanoyl-CoA => (S)-Methylmalonyl-CoA. ATP + Propanoyl-CoA + HCO3- <=> ADP + Orthophosphate + (S)-Methylmalonyl-CoA (R01859, EC 6.4.1.3). Catalysed by propionyl-CoA carboxylase beta subunit: Q433_13075.
  (S)-Methylmalonyl-CoA <=> (R)-Methylmalonyl-CoA. (R)-Methylmalonyl-CoA <=> (S)-Methylmalonyl-CoA (R02765, EC 5.1.99.1). Catalysed by methylmalonyl-CoA/ethylmalonyl-CoA epimerase: Q433_13080.
  L-Leucine <=> 4-Methyl-2-oxopentanoate. L-Leucine + H2O + NAD+ <=> 4-Methyl-2-oxopentanoate + Ammonia + NADH + H+ (R01088, EC 1.4.1.9). Catalysed by leucine dehydrogenase: Q433_13165.
  3-Methyl-2-oxobutanoic acid + Thiamin diphosphate => 2-Methyl-1-hydroxypropyl-ThPP. 3-Methyl-2-oxobutanoic acid + Thiamin diphosphate <=> 2-Methyl-1-hydroxypropyl-ThPP + CO2 (R07599, EC 1.2.4.4). Catalysed by 2-oxoisovalerate dehydrogenase E1 component subunit alpha: Q433_13150; 2-oxoisovalerate dehydrogenase E1 component subunit beta: Q433_13145.
  2-Methyl-1-hydroxypropyl-ThPP + Enzyme N6-(lipoyl)lysine <=> [Dihydrolipoyllysine-residue (2-methylpropanoyl)transferase] S-(2-methylpropanoyl)dihydrolipoyllysine + Thiamin diphosphate (R07600, EC 1.2.4.4). Catalysed by 2-oxoisovalerate dehydrogenase E1 component subunit alpha: Q433_13150; 2-oxoisovalerate dehydrogenase E1 component subunit beta: Q433_13145.
  (S)-3-Methyl-2-oxopentanoic acid + Thiamin diphosphate => 2-Methyl-1-hydroxybutyl-ThPP. (S)-3-Methyl-2-oxopentanoic acid + Thiamin diphosphate <=> 2-Methyl-1-hydroxybutyl-ThPP + CO2 (R07603, EC 1.2.4.4). Catalysed by 2-oxoisovalerate dehydrogenase E1 component subunit alpha: Q433_13150; 2-oxoisovalerate dehydrogenase E1 component subunit beta: Q433_13145.
  Enzyme N6-(lipoyl)lysine + 2-Methyl-1-hydroxybutyl-ThPP => [Dihydrolipoyllysine-residue (2-methylpropanoyl)transferase] S-(2-methylbutanoyl)dihydrolipoyllysine + Thiamin diphosphate. 2-Methyl-1-hydroxybutyl-ThPP + Enzyme N6-(lipoyl)lysine <=> [Dihydrolipoyllysine-residue (2-methylpropanoyl)transferase] S-(2-methylbutanoyl)dihydrolipoyllysine + Thiamin diphosphate (R07604, EC 1.2.4.4). Catalysed by 2-oxoisovalerate dehydrogenase E1 component subunit alpha: Q433_13150; 2-oxoisovalerate dehydrogenase E1 component subunit beta: Q433_13145.
  [Dihydrolipoyllysine-residue (2-methylpropanoyl)transferase] S-(2-methylbutanoyl)dihydrolipoyllysine => (S)-2-Methylbutanoyl-CoA + Enzyme N6-(dihydrolipoyl)lysine. (S)-2-Methylbutanoyl-CoA + Enzyme N6-(dihydrolipoyl)lysine <=> CoA + [Dihydrolipoyllysine-residue (2-methylpropanoyl)transferase] S-(2-methylbutanoyl)dihydrolipoyllysine (R03174, EC 2.3.1.168). Catalysed by 2-oxoisovalerate dehydrogenase E2 component (dihydrolipoyl transacylase): Q433_13140.
  (S)-2-Methylbutanoyl-CoA => 2-Methylbut-2-enoyl-CoA. (S)-2-Methylbutanoyl-CoA + Acceptor <=> 2-Methylbut-2-enoyl-CoA + Reduced acceptor (R03172, EC 1.3.8.1). Catalysed by butyryl-CoA dehydrogenase: Q433_20440.
  2-Methylacetoacetyl-CoA => Propanoyl-CoA + Acetyl-CoA. Propanoyl-CoA + Acetyl-CoA <=> CoA + 2-Methylacetoacetyl-CoA (R00927, EC 2.3.1.16). Catalysed by acetyl-CoA acyltransferase: Q433_17980.
  Acetyl-CoA <=> Acetoacetyl-CoA. 2 Acetyl-CoA <=> CoA + Acetoacetyl-CoA (R00238, EC 2.3.1.16, 2.3.1.9). Catalysed by acetyl-CoA C-acetyltransferase: Q433_05860, Q433_13210; acetyl-CoA acyltransferase: Q433_17980.
  [Dihydrolipoyllysine-residue (2-methylpropanoyl)transferase] S-(2-methylpropanoyl)dihydrolipoyllysine => 2-Methylpropanoyl-CoA + Enzyme N6-(dihydrolipoyl)lysine. 2-Methylpropanoyl-CoA + Enzyme N6-(dihydrolipoyl)lysine <=> CoA + [Dihydrolipoyllysine-residue (2-methylpropanoyl)transferase] S-(2-methylpropanoyl)dihydrolipoyllysine (R02662, EC 2.3.1.168). Catalysed by 2-oxoisovalerate dehydrogenase E2 component (dihydrolipoyl transacylase): Q433_13140.
  2-Methylpropanoyl-CoA => 2-Methylprop-2-enoyl-CoA. 2-Methylpropanoyl-CoA + Acceptor <=> 2-Methylprop-2-enoyl-CoA + Reduced acceptor (R02661, EC 1.3.8.1). Catalysed by butyryl-CoA dehydrogenase: Q433_20440.
  (S)-Methylmalonate semialdehyde => Methylmalonate. (S)-Methylmalonate semialdehyde + NAD+ + H2O <=> Methylmalonate + NADH + H+ (R03869, EC 1.2.1.3). Catalysed by aldehyde dehydrogenase (NAD+): Q433_11500, Q433_20915, Q433_21395, Q433_22000.
  Acetoacetate <=> Acetoacetyl-CoA. Succinyl-CoA + Acetoacetate <=> Succinate + Acetoacetyl-CoA (R00410, EC 2.8.3.5). Catalysed by 3-oxoacid CoA-transferase subunit A: Q433_21495; 3-oxoacid CoA-transferase subunit B: Q433_21490.
  L-Valine <=> 3-Methyl-2-oxobutanoic acid. L-Valine + 2-Oxoglutarate <=> 3-Methyl-2-oxobutanoic acid + L-Glutamate (R01214, EC 2.6.1.42). Catalysed by branched-chain amino acid aminotransferase: Q433_01460, Q433_21255.
  L-Valine <=> 3-Methyl-2-oxobutanoic acid. L-Valine + H2O + NAD+ <=> 3-Methyl-2-oxobutanoic acid + Ammonia + NADH + H+ (R01434, EC 1.4.1.9). Catalysed by leucine dehydrogenase: Q433_13165.
  2-Methyl-3-oxopropanoate => Propanoyl-CoA. 2-Methyl-3-oxopropanoate + CoA + NAD+ <=> Propanoyl-CoA + CO2 + NADH + H+ (R00922, EC 1.2.1.27). Catalysed by malonate-semialdehyde dehydrogenase (acetylating) / methylmalonate-semialdehyde dehydrogenase: Q433_21945.
  L-Isoleucine => (S)-3-Methyl-2-oxopentanoic acid. L-Isoleucine + H2O + Oxygen <=> (S)-3-Methyl-2-oxopentanoic acid + Ammonia + Hydrogen peroxide (R02197, EC 1.4.3.2). Catalysed by L-amino-acid oxidase: Q433_11340.
  L-Isoleucine <=> (S)-3-Methyl-2-oxopentanoic acid. L-Isoleucine + 2-Oxoglutarate <=> (S)-3-Methyl-2-oxopentanoic acid + L-Glutamate (R02199, EC 2.6.1.42). Catalysed by branched-chain amino acid aminotransferase: Q433_01460, Q433_21255.
  L-3-Aminoisobutanoate <=> (S)-Methylmalonate semialdehyde. L-3-Aminoisobutanoate + 2-Oxoglutarate <=> (S)-Methylmalonate semialdehyde + L-Glutamate (R04188, EC 2.6.1.22). Catalysed by 4-aminobutyrate aminotransferase / (S)-3-amino-2-methylpropionate transaminase / 5-aminovalerate transaminase: Q433_02320.
